One subsystem of Lactobacillus crispatus strain UMNLC6 (Tjmoutinho/Lactobacillus), a genome-scale metabolic model of Lactobacillus crispatus: 17 reactions and 22 genes.
The model file names no subsystems; reactions are grouped by the subsystem or pathway that their identifiers have in BiGG, VMH, KEGG or MetaCyc, so a group may be only a fragment of its pathway.

1. ATP:oxaloacetate carboxy-lyase (transphosphorylating;phosphoenolpyruvate-forming), EC 4.1.1.49
   ATP + Oxaloacetate → ADP + CO2 + Phosphoenolpyruvate  (cytosol)
   Genes: 47770__SBML_DOTGSBML_DOT__peg_._1837

2. ITP:oxaloacetate carboxy-lyase (adding ITP; phosphoenolpyruvate-forming), EC 4.1.1.32
   Oxaloacetate + ITP ⇌ CO2 + Phosphoenolpyruvate + IDP  (cytosol)
   Genes: 47770__SBML_DOTGSBML_DOT__peg_._1201

3. ATP:pyruvate 2-O-phosphotransferase, EC 2.7.1.40
   ATP + Pyruvate ⇌ ADP + Phosphoenolpyruvate + H+  (cytosol)
   Genes: 47770__SBML_DOTGSBML_DOT__peg_._1218

4. 2-phospho-D-glycerate hydro-lyase (phosphoenolpyruvate-forming), EC 4.2.1.11
   2-Phospho-D-glycerate ⇌ H2O + Phosphoenolpyruvate  (cytosol)
   Genes: 47770__SBML_DOTGSBML_DOT__peg_._1115

5. Salicin 6-phosphate glucohydrolase, EC 3.2.1.86
   H2O + Salicin-6P → beta-D-Glucose 6-phosphate + Saligenin  (cytosol)
   Genes: (47770__SBML_DOTGSBML_DOT__peg_._1106 or 47770__SBML_DOTGSBML_DOT__peg_._1111 or 47770__SBML_DOTGSBML_DOT__peg_._1757 or 47770__SBML_DOTGSBML_DOT__peg_._705 or 47770__SBML_DOTGSBML_DOT__peg_._851 or 47770__SBML_DOTGSBML_DOT__peg_._852) or (47770__SBML_DOTGSBML_DOT__peg_._1106 or 47770__SBML_DOTGSBML_DOT__peg_._1111 or 47770__SBML_DOTGSBML_DOT__peg_._1757 or 47770__SBML_DOTGSBML_DOT__peg_._705 or 47770__SBML_DOTGSBML_DOT__peg_._851 or 47770__SBML_DOTGSBML_DOT__peg_._852)

6. beta-D-Glucose 6-phosphate ketol-isomerase, EC 5.3.1.9
   beta-D-Glucose 6-phosphate ⇌ D-fructose-6-phosphate  (cytosol)
   Genes: 47770__SBML_DOTGSBML_DOT__peg_._1733

7. alpha-D-Glucose 6-phosphate ketol-isomerase, EC 5.1.3.15, 5.3.1.9
   D-glucose-6-phosphate ⇌ beta-D-Glucose 6-phosphate  (cytosol)
   Genes: 47770__SBML_DOTGSBML_DOT__peg_._1733

8. D-Glyceraldehyde-3-phosphate:NAD+ oxidoreductase(phosphorylating), EC 1.2.1.12, 1.2.1.59
   NAD + Phosphate + Glyceraldehyde3-phosphate ⇌ NADH + H+ + 1,3-Bisphospho-D-glycerate  (cytosol)
   Genes: 47770__SBML_DOTGSBML_DOT__peg_._1781

9. ATP:3-phospho-D-glycerate 1-phosphotransferase, EC 2.7.2.3
   ATP + 3-Phosphoglycerate ⇌ ADP + 1,3-Bisphospho-D-glycerate  (cytosol)
   Genes: 47770__SBML_DOTGSBML_DOT__peg_._1780

10. GTP:oxaloacetate carboxy-lyase (adding GTP;phosphoenolpyruvate-forming), EC 4.1.1.32
   Oxaloacetate + GTP → CO2 + GDP + Phosphoenolpyruvate  (cytosol)
   Genes: 47770__SBML_DOTGSBML_DOT__peg_._1201

11. (S)-Lactate:NAD+ oxidoreductase, EC 1.1.1.27
   NAD + L-Lactate ⇌ NADH + Pyruvate + H+  (cytosol)
   Genes: (47770__SBML_DOTGSBML_DOT__peg_._1173 or 47770__SBML_DOTGSBML_DOT__peg_._1635 or 47770__SBML_DOTGSBML_DOT__peg_._2106) or (47770__SBML_DOTGSBML_DOT__peg_._1173 or 47770__SBML_DOTGSBML_DOT__peg_._1635 or 47770__SBML_DOTGSBML_DOT__peg_._2106)

12. D-glyceraldehyde-3-phosphate aldose-ketose-isomerase, EC 5.3.1.1
   Glyceraldehyde3-phosphate ⇌ Glycerone-phosphate  (cytosol)
   Genes: 47770__SBML_DOTGSBML_DOT__peg_._1779

13. Arbutin 6-phosphate glucohydrolase, EC 3.2.1.86
   H2O + Arbutin-6P → Quinol + beta-D-Glucose 6-phosphate  (cytosol)
   Genes: (47770__SBML_DOTGSBML_DOT__peg_._1106 or 47770__SBML_DOTGSBML_DOT__peg_._1111 or 47770__SBML_DOTGSBML_DOT__peg_._1757 or 47770__SBML_DOTGSBML_DOT__peg_._705 or 47770__SBML_DOTGSBML_DOT__peg_._851 or 47770__SBML_DOTGSBML_DOT__peg_._852) or (47770__SBML_DOTGSBML_DOT__peg_._1106 or 47770__SBML_DOTGSBML_DOT__peg_._1111 or 47770__SBML_DOTGSBML_DOT__peg_._1757 or 47770__SBML_DOTGSBML_DOT__peg_._705 or 47770__SBML_DOTGSBML_DOT__peg_._851 or 47770__SBML_DOTGSBML_DOT__peg_._852)

14. 2-Phospho-D-glycerate 2,3-phosphomutase, EC 5.4.2.1, 5.4.2.11, 5.4.2.12
   2-Phospho-D-glycerate ⇌ 3-Phosphoglycerate  (cytosol)
   Genes: 47770__SBML_DOTGSBML_DOT__peg_._2043 or 47770__SBML_DOTGSBML_DOT__peg_._51

15. Ethanol:NAD+ oxidoreductase, EC 1.1.1.1, 1.1.1.71
   NAD + Ethanol ⇌ NADH + H+ + Acetaldehyde  (cytosol)
   Genes: 47770__SBML_DOTGSBML_DOT__peg_._1568 or 47770__SBML_DOTGSBML_DOT__peg_._1568

16. alpha-D-Glucose 1-phosphate 1,6-phosphomutase, EC 5.4.2.2, 5.4.2.5
   Glucose-1-phosphate ⇌ D-glucose-6-phosphate  (cytosol)
   Genes: 47770__SBML_DOTGSBML_DOT__peg_._1261

17. D-glucose 1-epimerase, EC 5.1.3.3
   D-Glucose ⇌ beta-D-Glucose  (cytosol)
   Genes: 47770__SBML_DOTGSBML_DOT__peg_._1084

Genes: 47770__SBML_DOTGSBML_DOT__peg_._1837, 47770__SBML_DOTGSBML_DOT__peg_._1201, 47770__SBML_DOTGSBML_DOT__peg_._1218, 47770__SBML_DOTGSBML_DOT__peg_._1106, 47770__SBML_DOTGSBML_DOT__peg_._1111, 47770__SBML_DOTGSBML_DOT__peg_._1757, 47770__SBML_DOTGSBML_DOT__peg_._705, 47770__SBML_DOTGSBML_DOT__peg_._851, 47770__SBML_DOTGSBML_DOT__peg_._852, 47770__SBML_DOTGSBML_DOT__peg_._1781, 47770__SBML_DOTGSBML_DOT__peg_._1733, 47770__SBML_DOTGSBML_DOT__peg_._1173, 47770__SBML_DOTGSBML_DOT__peg_._1635, 47770__SBML_DOTGSBML_DOT__peg_._2106, 47770__SBML_DOTGSBML_DOT__peg_._1779, 47770__SBML_DOTGSBML_DOT__peg_._1780, 47770__SBML_DOTGSBML_DOT__peg_._2043, 47770__SBML_DOTGSBML_DOT__peg_._51, 47770__SBML_DOTGSBML_DOT__peg_._1568, 47770__SBML_DOTGSBML_DOT__peg_._1115, 47770__SBML_DOTGSBML_DOT__peg_._1261, 47770__SBML_DOTGSBML_DOT__peg_._1084

Subsystem: Glycolysis / Gluconeogenesis